ArabidopsisJuvenileLeafModel (emilpaulitz/PCM): Glycolysis / Gluconeogenesis/Galactose metabolism/Starch and sucrose metabolism/Amino sugar and nucleotide sugar metabolism/Biosynthesis of phenylpropanoids/Biosynthesis of terpenoids and steroids/Biosynthesis of alkaloids derived from shikimate pathway/Biosynthesis of alkaloids derived from ornithine, lysine and nicotinic acid/Biosynthesis of alkaloids derived from histidine and purine/Biosynthesis of alkaloids derived from terpenoid and polyketide
Organism: Arabidopsis thaliana
3 reactions and 2 genes.

- alpha-D-glucose + ATP => alpha-D-glucose-6-phosphate + ADP in the cytoplasm. ATP:alpha-D-glucose 6-phosphotransferase (EC 2.7.1.1), encoded by HXK1 [AT4G29130] or HXK2 [AT2G19860].
- ATP + alpha-D-glucose => ADP + alpha-D-glucose-6-phosphate in the mitochondrion. ATP:alpha-D-glucose 6-phosphotransferase (EC 2.7.1.1), encoded by HXK1 [AT4G29130] or HXK2 [AT2G19860].
- ATP + alpha-D-glucose => alpha-D-glucose-6-phosphate + ADP in the plastid. ATP:alpha-D-glucose 6-phosphotransferase (EC 2.7.1.1), encoded by HXK1 [AT4G29130] or HXK2 [AT2G19860].